universal_model_io (krotlkpt/D_glgC_FBA): Butanoate metabolism
Organism: an organism or community that the file does not name
36 reactions.
The model file names no subsystems; reactions are grouped by the subsystem or pathway that their identifiers have in BiGG, VMH, KEGG or MetaCyc, so a group may be only a fragment of its pathway.

reaction | equation | compartment | EC | gene rule | PMID
R R  butanediol dehydrogenase | R R 2 3 Butanediol C4H10O2 + NAD+ -> R Acetoin C4H8O2 + H+ + NADH | cytosol | 1.1.1.4 | - | -
Acetoin dehydrogenase | R Acetoin C4H8O2 + NADP+ -> Diacetyl C4H6O2 + H+ + NADPH | cytosol | - | - | -
SAOR | Diacetyl C4H6O2 + NADH -> S-acetoin + NAD+ | cytosol | - | - | -
ACTD_1 | Diacetyl C4H6O2 + NADH -> R Acetoin C4H8O2 + NAD+ | cytosol | - | - | -
Acetoin dehydrogenase | R Acetoin C4H8O2 + NAD+ -> Diacetyl C4H6O2 + H+ + NADH | cytosol | 1.1.1.303 | - | -
ARSR | R Acetoin C4H8O2 -> S-acetoin | cytosol | - | - | -
3-HYDROXYBUTYRATE-DEHYDROGENASE-RXN | (R)-3-Hydroxybutanoate + NAD+ -> Acetoacetate + H+ + NADH | cytosol | 1.1.1.30 | - | -
Butyrate kinase | ATP C10H12N5O13P3 + Butyrate (n-C4:0) -> ADP C10H12N5O10P2 + Butanoyl phosphate | cytosol | 2.7.2.7 | - | -
3-Hydroxybutanoate:NAD+ oxidoreductase, mitochondria | (R)-3-Hydroxybutanoate + NAD+ -> Acetoacetate + H+ + NADH | mitochondrion | 1.1.1.30 | - | -
2-Acetolactate pyruvate-lyase (carboxylating), chloroplast | 2-(alpha-Hydroxyethyl)thiamine diphosphate + Pyruvate -> (S)-2-Acetolactate + Thiamine diphosphate | chloroplast | 2.2.1.6 | - | -
2-Acetolactate pyruvate-lyase (carboxylating), mitochondria | 2-(alpha-Hydroxyethyl)thiamine diphosphate + Pyruvate -> (S)-2-Acetolactate + Thiamine diphosphate | mitochondrion | 2.2.1.6 | - | -
Butanal:NAD+ oxidoreductase (CoA-acylating), chloroplast | Butanal C4H8O + CoA + NAD+ -> Butanoyl-CoA + H+ + NADH | chloroplast | 1.2.1.10, 1.2.1.57, 1.2.1.87 | - | -
3-Hydroxybutanoyl-CoA:NADP+ oxidoreductase | Acetoacetyl-CoA + H+ + NADPH -> (S)-3-Hydroxybutanoyl-CoA + NADP+ | cytosol | 1.1.1.157, 1.1.1.35 | - | -
3-Hydroxybutanoyl-CoA:NADP+ oxidoreductase, mitochondria | Acetoacetyl-CoA + H+ + NADPH -> (S)-3-Hydroxybutanoyl-CoA + NADP+ | mitochondrion | 1.1.1.157, 1.1.1.35 | - | -
Alpha ketoglutarate reductase; NAD dependent | 2-Hydroxyglutarate + NAD+ -> 2-Oxoglutarate + H+ + NADH | mitochondrion | - | - | -
HMGL_2 | Hydroxymethylglutaryl CoA C27H39N7O20P3S -> Acetoacetate + Acetyl-CoA + H+ | cytosol | - | - | -
A4HBCT | Acetyl-CoA + 4-hydroxybutyrate -> 4-Hydroxybutanoyl-CoA + Acetate + H+ | cytosol | - | - | -
4-hydroxybutanoyl-CoA dehydratase | 4-Hydroxybutanoyl-CoA -> H2O + Vinylacetyl-CoA | cytosol | - | - | -
VACOAI_2 | 4 H+ + Vinylacetyl-CoA -> Crotonyl-CoA | cytosol | - | - | -
AAAN | Acetaldehyde + Acetyl-CoA + H+ + NADH -> S-acetoin + CoA + NAD+ | cytosol | - | - | -
T2ECR | Crotonoyl-CoA + H+ + NADPH -> Butanoyl-CoA + NADP+ | cytosol | - | - | -
Butyryl-coA reductase (NADH) | Butanoyl-CoA + H+ + NADH -> Butanal C4H8O + CoA + NAD+ | cytosol | 1.2.1.10, 1.2.1.57, 1.2.1.87 | - | -
Butanol synthase | Butanal C4H8O + H+ + NADH -> 1-Butanol + NAD+ | cytosol | 1.1.1, 1.1.1.- | - | -
Butanol synthase (NADPH) | Butanal C4H8O + H+ + NADPH -> 1-Butanol + NADP+ | cytosol | 1.1.1, 1.1.1.-, 1.1.1.1 | - | -
BNOCA | Butanoyl-CoA + H+ + NADPH -> Butanal C4H8O + CoA + NADP+ | cytosol | - | - | -
Phosphate butyryltransferase | Butanoyl-CoA + Phosphate -> Butanoyl phosphate + CoA | cytosol | 2.3.1.19 | - | -
A2DC | (S)-2-Acetolactate + Oxidized electron acceptor -> CO2 + Diacetyl C4H6O2 + Reduced electron acceptor | cytosol | - | - | -
GCCL | Glutaconyl-CoA -> CO2 + Crotonyl-CoA | cytosol | - | - | -
HCO3 equilibration reaction | CO2 + H2O -> H+ + Bicarbonate | cytosol | 4.2.1.1 | - | -
Acyl-CoA dehydrogenase (butanoyl-CoA), mitochondrial | Butanoyl-CoA + FAD -> Crotonoyl-CoA + FADH2 | mitochondrion | 1.3.3.6, 1.3.8.1, 1.3.8.7 | - | -
3-hydroxybutyryl-CoA dehydratase, mitochondrial | Crotonoyl-CoA + H2O -> (R)-3-Hydroxybutyryl-CoA | mitochondrion | 4.2.1.55 | - | -
3-Hydroxybutanoate:NAD+ oxidoreductase, glyoxysome | (R)-3-Hydroxybutanoate + NAD+ -> Acetoacetate + H+ + NADH | peroxisome | 1.1.1.30 | - | -
Succinate-semialdehyde:NAD+ oxidoreductase, chloroplast | H2O + NAD+ + Succinic semialdehyde -> 2 H+ + NADH + Succinate | chloroplast | 1.2.1.16, 1.2.1.24 | - | -
2-Hydroxyglutarate:(acceptor) 2-oxidoreductase | 2-Hydroxyglutarate + FAD -> 2-Oxoglutarate + FADH2 | mitochondrion | 1.1.99.2 | - | -
Hydroxyglutarate dehydrogenase, ferrocytochrome c dependent | 2-Hydroxyglutarate + FAD -> 2-Oxoglutarate + FADH2 | mitochondrion | - | - | -
SSAH | 2 H+ + NADH + Succinic semialdehyde -> 4-hydroxybutyrate + NAD+ | cytosol | - | - | -